Pathway: Nitrogen cycle - Klebsiella pneumoniae CG43
KEGG pathway kpi01310
Organism: Klebsiella pneumoniae CG43 (Prokaryotes > Bacteria > Enterobacteria > Klebsiella)
The steps and any description are KEGG's general ones. This genome's genes are matched to them by orthology.
Class: Pathway map

This map is essentially the same as map00910 Nitrogen metabolism, but an emphasis here is how chemical compounds are transformed as a biogeochemical cycle and how different microorganisms are involved in specific transformation processes represented by KEGG module M numbers. They include: nitrogen fixation of converting atmospheric nitrogen to ammonia by diazotrophs, such as Rhizobium and Klebsiella, nitrification or oxidation of ammonia to nitrite and nitrate by denitrifying bacteria, such as Nitrosospira, denitrification or reduction of nitrate ultimately to molecular nitrogen by denitrifying bacteria, such as Pseudomonas, dissimilatory nitrate reduction from nitrate to ammonia by many bacteria including Enterobacteria, and annamox or anaerobic ammonium oxidation for conversion of nitrite and ammonium ion directly to molecular nitrogen by certain Planctomycetota. In the nitrogen cycle, eukaryotes are involved only in the energy-consuming assimilatory nitrate reduction. More details of organism groups responsible for each transformation step can be viewed from Taxonomy mapping.

Dissimilatory nitrate reduction, nitrate => ammonia (module M00530, complete in this genome)
(1) Nitrate => Nitrite. Nitrite + Acceptor + H2O <=> Nitrate + Reduced acceptor (R00798, EC 1.7.99.-). Catalysed by nitrate reductase / nitrite oxidoreductase, alpha subunit: narZ (D364_09640), narZ (D364_11325); nitrate reductase / nitrite oxidoreductase, beta subunit: narH (D364_09645), narH (D364_11320); assimilatory nitrate reductase catalytic subunit: D364_11350; nitrate reductase gamma subunit: narI (D364_09655), narI (D364_11310). Alternatively: Nitrate + Hydroquinone <=> Nitrite + Quinone + H2O (R09497, EC 1.7.5.1). Catalysed by nitrate reductase / nitrite oxidoreductase, alpha subunit: narZ; nitrate reductase / nitrite oxidoreductase, beta subunit: narH; nitrate reductase gamma subunit: narI.
(2) Nitrite => Ammonia. Ammonia + 3 NAD+ + 2 H2O <=> Nitrite + 3 NADH + 3 H+ (R00787, EC 1.7.1.15). Catalysed by nitrite reductase (NADH) large subunit: D364_19200; nitrite reductase (NADH) small subunit: nirD (D364_19205).

Modules complete in this genome
  Dissimilatory nitrate reduction, nitrate => ammonia (M00530)
